One subsystem of AGORA2 Staphylococcus aureus M0513, a genome-scale metabolic model of Staphylococcus aureus M0513, version 2.01: 22 reactions and 23 genes.

- Citrate ⇌ cis-Aconitate + H2O in the cytosol. aconitase (half-reaction A, Citrate hydro-lyase) (EC 4.2.1.3), encoded by UIG_RS06025 and unknown gene.
- cis-Aconitate + H2O ⇌ Isocitrate in the cytosol. aconitase (half-reaction B, Isocitrate hydro-lyase) (EC 4.2.1.3), encoded by UIG_RS06025 and unknown gene.
- Isocitrate + NAD+ → 2-Oxoglutarate + CO2 + NADH in the cytosol. isocitrate dehydrogenase NAD irreversible, no gene assigned.
- CO2 + Reduced ferredoxin + Succinyl-CoA ⇌ 2-Oxoglutarate + CoA + Oxidized ferredoxin + H+ in the cytosol. 2-oxoglutarate synthase (rev) (EC 1.2.7.3), encoded by UIG_RS06460 or UIG_RS06455.
- 2-Oxoglutarate + H+ + Thiamine diphosphate → 3-Carboxy-1-hydroxypropyl-ThPP + CO2 in the cytosol. 2-oxoglutarate dehydrogenase (EC 1.2.4.2), encoded by 1158534.3.310_11.peg or 1158534.3.311_12.peg.
- 3-Carboxy-1-hydroxypropyl-ThPP + lipoamide ⇌ S-Succinyldihydrolipoamide + Thiamine diphosphate in the cytosol. 3-Carboxy-1-hydroxypropyl-ThPP:lipoamide (EC 1.2.4.2), encoded by 1158534.3.310_11.peg or 1158534.3.311_12.peg.
- Isocitrate + NADP+ → 2-Oxoglutarate + CO2 + NADPH in the cytosol. Isocitrate Dehydrogenase (NADP) (EC 1.1.1.42), encoded by 1158534.3.2722_7.peg.
- Citrate + CoA + H+ ⇌ Acetyl-CoA + H2O + Oxaloacetate in the cytosol. Oxaloacetate synthase, reversible (EC 2.3.3.1, 2.3.3.3, 4.1.3.7), encoded by 1158534.3.2721.peg.
- L-malate + NAD+ ⇌ H+ + NADH + Oxaloacetate in the cytosol. Malate Dehydrogenase (EC 1.1.1.299, 1.1.1.37), encoded by 1158534.3.1464_38.peg or 1158534.3.1804_38.peg.
- ATP + Oxaloacetate → ADP + CO2 + Phosphoenolpyruvate in the cytosol. phosphoenolpyruvate carboxykinase (EC 4.1.1.49), encoded by 1158534.3.2623_20.peg.
- FADH2 + Ubiquinone-8 ⇌ FAD + Ubiquinol-8 in the cytosol. succinate dehyrdogenase (EC 1.3.99.1), encoded by (UIG_RS07145 and UIG_RS07150) or UIG_RS07155.
- Fumarate + Ubiquinol-8 → Ubiquinone-8 + Succinate in the cytosol. fumarate reductase (EC 1.3.99.1), no gene assigned.
- FAD + Succinate ⇌ FADH2 + Fumarate in the cytosol. succinate dehydrogenase (EC 1.3.5.2), encoded by UIG_RS07155 and UIG_RS07145 and UIG_RS07150.
- Fumarate + H2O ⇌ L-malate in the cytosol. Fumarase (EC 4.2.1.2), encoded by 1158534.3.2555_36.peg.
- FAD + L-malate → FADH2 + Oxaloacetate in the cytosol. (S)-Malate:FAD oxidoreductase, irreversible, encoded by UIG_RS14085 or UIG_RS12990.
- L-malate + Ubiquinone-8 → Oxaloacetate + Ubiquinol-8 in the cytosol. Malate dehydrogenase (ubiquinone 8 as acceptor) (EC 1.1.5.4), encoded by 1158534.3.2031_40.peg.
- L-malate + Menaquinone 8 → Menaquinol 8 + Oxaloacetate in the cytosol. Malate dehydrogenase (menaquinone 8 as acceptor) (EC 1.1.5.4), encoded by 1158534.3.2031_40.peg.
- L-malate + NAD+ → CO2 + NADH + Pyruvate in the cytosol. malic enzyme (NAD) (EC 1.1.1.38), encoded by UIG_RS08600.
- Ubiquinone-8 + Succinate → Fumarate + Ubiquinol-8 in the cytosol. succinate dehydrogenase (irreversible) (EC 1.3.5.2), encoded by 1158534.3.605_28.peg or 1158534.3.606_27.peg or 1158534.3.607_32.peg.
- Menaquinone 8 + Succinate → Fumarate + Menaquinol 8 in the cytosol. succinate dehydrogenase (irreversible) (menaquinone8), encoded by 1158534.3.605_28.peg or 1158534.3.606_27.peg or 1158534.3.607_32.peg.
- ATP + CoA + Succinate ⇌ ADP + phosphate + Succinyl-CoA in the cytosol. succinyl-CoA synthetase (ADP-forming) (EC 6.2.1.5), encoded by 1158534.3.509_20.peg or 1158534.3.510_21.peg.
- dihydrolipoamide + Succinyl-CoA → S-Succinyldihydrolipoamide + CoA in the cytosol. succinyl-CoA:enzyme N6-(dihydrolipoyl)lysine S-succinyltransferase, irreversible, encoded by 1158534.3.310_11.peg or 1158534.3.311_12.peg.

Genes: 1158534.3.310_11.peg, 1158534.3.311_12.peg, UIG_RS06025, 1158534.3.2555_36.peg, 1158534.3.2722_7.peg, UIG_RS14085, UIG_RS12990, 1158534.3.1464_38.peg, 1158534.3.1804_38.peg, 1158534.3.2031_40.peg, UIG_RS08600, 1158534.3.2721.peg, UIG_RS06460, UIG_RS06455, 1158534.3.2623_20.peg, UIG_RS07155, UIG_RS07145, UIG_RS07150, 1158534.3.605_28.peg, 1158534.3.606_27.peg, 1158534.3.607_32.peg, 1158534.3.509_20.peg, 1158534.3.510_21.peg

Subsystem: Citric acid cycle